Path2Models BMID000000142486: Novobiocin biosynthesis
Organism: Helicobacter pylori (strain 51)
2 reactions and 2 genes.
The model assigns no subsystems; reactions are grouped by the KEGG pathway of their KEGG reaction, so a group may be only a fragment of its pathway. Arrows are two-way because the pipeline did not curate directions.

- prephenate + NAD(+) <-> NADH(2-) + CO(2) + 3-(4-hydroxyphenyl)pyruvate in the intracellular. Prephenate:NAD+ oxidoreductase(decarboxylating) (EC 1.3.1.12, 1.3.1.43, 1.3.1.52), encoded by KHP_0023.
- 2-oxoglutarate + L-tyrosine zwitterion <-> 3-(4-hydroxyphenyl)pyruvate + L-glutamate in the intracellular. L-tyrosine:2-oxoglutarate aminotransferase (EC 2.6.1.1, 2.6.1.5, 2.6.1.57, 2.6.1.9), encoded by KHP_0651.

Genes: KHP_0023, KHP_0651